# Biosynthesis of secondary metabolites - Cupriavidus necator H16 (part 3 of 3)
KEGG pathway reh01110
Organism: Cupriavidus necator H16 (Prokaryotes > Bacteria > Betaproteobacteria > Cupriavidus)
The steps and any description are KEGG's general ones. This genome's genes are matched to them by orthology.

## Further reactions
Phosphatidate <=> 1-Acyl-sn-glycerol 3-phosphate. Phosphatidate + CoA <=> 1-Acyl-sn-glycerol 3-phosphate + Acyl-CoA (R02241, EC 2.3.1.51). Catalysed by 1-acyl-sn-glycerol-3-phosphate acyltransferase: plsC1 (H16_A0519), plsC2 (H16_A2911).
Phosphatidylcholine <=> 1,2-Diacyl-sn-glycerol. Phosphatidylcholine + H2O <=> 1,2-Diacyl-sn-glycerol + Choline phosphate (R01312, EC 3.1.4.3). Catalysed by phospholipase C: plcN1 (H16_A2724), plcN2 (H16_B0534), plcN3 (H16_B1067), plcN4 (H16_B1166).
1,2-Diacyl-sn-glycerol <=> Phosphatidate. ATP + 1,2-Diacyl-sn-glycerol <=> ADP + Phosphatidate (R02240, EC 2.7.1.107). Catalysed by diacylglycerol kinase (ATP): dgkA (H16_A1027).
Phosphatidylethanolamine <=> 1,2-Diacyl-sn-glycerol. Phosphatidylethanolamine + H2O <=> 1,2-Diacyl-sn-glycerol + Ethanolamine phosphate (R02052, EC 3.1.4.3). Catalysed by phospholipase C: plcN1, plcN2, plcN3, plcN4.
ADP <=> ATP. ATP + NDP <=> ADP + Nucleoside triphosphate (R00331, EC 2.7.4.6). Catalysed by nucleoside-diphosphate kinase: ndk (H16_A2368).
L-Glutamate 5-semialdehyde <=> L-Glutamyl 5-phosphate. L-Glutamate 5-semialdehyde + Orthophosphate + NADP+ <=> L-Glutamyl 5-phosphate + NADPH + H+ (R03313, EC 1.2.1.41). Catalysed by glutamate-5-semialdehyde dehydrogenase: proA (H16_A3136).
N-Acetyl-L-glutamate 5-semialdehyde <=> N-Acetyl-L-glutamate 5-phosphate. N-Acetyl-L-glutamate 5-semialdehyde + Orthophosphate + NADP+ <=> N-Acetyl-L-glutamate 5-phosphate + NADPH + H+ (R03443, EC 1.2.1.38). Catalysed by N-acetyl-gamma-glutamyl-phosphate reductase: argC1 (H16_A0220), argC2 (H16_B0337).
S-Adenosylmethioninamine + Putrescine <=> Spermidine. S-Adenosylmethioninamine + Putrescine <=> 5'-Methylthioadenosine + Spermidine (R01920, EC 2.5.1.16). Catalysed by spermidine synthase: h16_A2204 (H16_A2204), h16_A2643 (H16_A2643), speE (H16_A2647).
L-Ornithine <=> L-Proline. L-Ornithine <=> L-Proline + Ammonia (R00671, EC 4.3.1.12). Catalysed by ornithine cyclodeaminase: h16_A0689 (H16_A0689).
sn-Glycerol 3-phosphate <=> Glycerone phosphate. sn-Glycerol 3-phosphate + NAD+ <=> Glycerone phosphate + NADH + H+ (R00842, EC 1.1.1.94). Catalysed by glycerol-3-phosphate dehydrogenase (NAD(P)+): gpsA (H16_A0336).
sn-Glycerol 3-phosphate <=> Glycerone phosphate. sn-Glycerol 3-phosphate + NADP+ <=> Glycerone phosphate + NADPH + H+ (R00844, EC 1.1.1.94). Catalysed by glycerol-3-phosphate dehydrogenase (NAD(P)+): gpsA.
sn-Glycerol 3-phosphate <=> Glycerone phosphate. sn-Glycerol 3-phosphate + FAD <=> Glycerone phosphate + FADH2 (R00848, EC 1.1.5.3). Catalysed by glycerol-3-phosphate dehydrogenase: h16_A2508 (H16_A2508), h16_B1198 (H16_B1198).
sn-Glycerol 3-phosphate <=> 1-Acyl-sn-glycerol 3-phosphate. Acyl phosphate + sn-Glycerol 3-phosphate <=> 1-Acyl-sn-glycerol 3-phosphate + Orthophosphate (R12241, EC 2.3.1.275). Catalysed by acyl phosphate:glycerol-3-phosphate acyltransferase: h16_A0588 (H16_A0588).
D-Ribulose 5-phosphate <=> D-Xylulose 5-phosphate (R01529, EC 5.1.3.1). Catalysed by ribulose-phosphate 3-epimerase: rpe (H16_A3317), cbbE2 (H16_B1391), cbbEp (PHG423).
2-Polyprenyl-6-methoxyphenol <=> 2-Polyprenyl-6-methoxy-1,4-benzoquinone. 2-Polyprenyl-6-methoxyphenol + Oxygen <=> 2-Polyprenyl-6-methoxy-1,4-benzoquinone + H2O (R08773, EC 1.14.13.-). Catalysed by 2-octaprenyl-6-methoxyphenol hydroxylase: ubiH.
2-Polyprenyl-6-methoxy-1,4-benzoquinone <=> 2-Polyprenyl-3-methyl-6-methoxy-1,4-benzoquinone. 2-Polyprenyl-6-methoxy-1,4-benzoquinone + S-Adenosyl-L-methionine <=> 2-Polyprenyl-3-methyl-6-methoxy-1,4-benzoquinone + S-Adenosyl-L-homocysteine (R08774). Catalysed by demethylmenaquinone methyltransferase / 2-methoxy-6-polyprenyl-1,4-benzoquinol methylase: ubiE1.
2-Polyprenyl-3-methyl-6-methoxy-1,4-benzoquinone <=> 2-Polyprenyl-3-methyl-5-hydroxy-6-methoxy-1,4-benzoquinone. 2-Polyprenyl-3-methyl-6-methoxy-1,4-benzoquinone + Reduced acceptor + Oxygen <=> 2-Polyprenyl-3-methyl-5-hydroxy-6-methoxy-1,4-benzoquinone + Acceptor + H2O (R08775, EC 1.14.13.-). Catalysed by 3-demethoxyubiquinol 3-hydroxylase: h16_A3283.
D-Fructose 1,6-bisphosphate <=> Glycerone phosphate + D-Glyceraldehyde 3-phosphate (R01068, EC 4.1.2.13). Catalysed by fructose-bisphosphate aldolase, class I: fbaB (H16_B0278); fructose-bisphosphate aldolase, class II: fba (H16_A0568), cbbA2 (H16_B1384), cbbAp (PHG416).
D-Glyceraldehyde 3-phosphate <=> Glycerone phosphate (R01015, EC 5.3.1.1). Catalysed by triosephosphate isomerase (TIM): tim (H16_A1047).
D-Glyceraldehyde 3-phosphate <=> 3-Phospho-D-glyceroyl phosphate. D-Glyceraldehyde 3-phosphate + Orthophosphate + NAD+ <=> 3-Phospho-D-glyceroyl phosphate + NADH + H+ (R01061, EC 1.2.1.12). Catalysed by glyceraldehyde 3-phosphate dehydrogenase (phosphorylating): gapA (H16_A3146), cbbG2 (H16_B1386), cbbGp (PHG418).
D-Glyceraldehyde 3-phosphate + D-Fructose 6-phosphate <=> D-Erythrose 4-phosphate + D-Xylulose 5-phosphate. D-Fructose 6-phosphate + D-Glyceraldehyde 3-phosphate <=> D-Erythrose 4-phosphate + D-Xylulose 5-phosphate (R01067, EC 2.2.1.1). Catalysed by transketolase: tktA (H16_A3147), cbbT2 (H16_B1388), cbbTp (PHG420).
D-Glyceraldehyde 3-phosphate + Sedoheptulose 7-phosphate <=> D-Xylulose 5-phosphate + D-Ribose 5-phosphate. Sedoheptulose 7-phosphate + D-Glyceraldehyde 3-phosphate <=> D-Ribose 5-phosphate + D-Xylulose 5-phosphate (R01641, EC 2.2.1.1). Catalysed by transketolase: tktA, cbbT2, cbbTp.
D-Ribose 5-phosphate <=> 5-Phospho-alpha-D-ribose 1-diphosphate. ATP + D-Ribose 5-phosphate <=> AMP + 5-Phospho-alpha-D-ribose 1-diphosphate (R01049, EC 2.7.6.1). Catalysed by ribose-phosphate pyrophosphokinase: prsA (H16_A0372).
D-Ribose 5-phosphate <=> D-Ribulose 5-phosphate (R01056, EC 5.3.1.6). Catalysed by ribose 5-phosphate isomerase A: rpiA (H16_A2345).
D-Glyceraldehyde 3-phosphate + Sedoheptulose 7-phosphate <=> D-Erythrose 4-phosphate + D-Fructose 6-phosphate. Sedoheptulose 7-phosphate + D-Glyceraldehyde 3-phosphate <=> D-Erythrose 4-phosphate + D-Fructose 6-phosphate (R08575, EC 2.2.1.2). Catalysed by transaldolase: tal (H16_A2346).
D-Fructose 6-phosphate <=> D-Fructose 1,6-bisphosphate. D-Fructose 1,6-bisphosphate + H2O <=> D-Fructose 6-phosphate + Orthophosphate (R00762, EC 3.1.3.11). Catalysed by fructose-1,6-bisphosphatase I / sedoheptulose-1,7-bisphosphatase: cbbF2 (H16_B1390), cbbFp (PHG422); fructose-1,6-bisphosphatase I: fbp (H16_A0999).
L-2-Aminoadipate <=> 2-Oxoadipate. L-2-Aminoadipate + 2-Oxoglutarate <=> 2-Oxoadipate + L-Glutamate (R01939, EC 2.6.1.39). Catalysed by 2-aminoadipate transaminase: h16_A1647, h16_A2662.
2-Oxoadipate <=> Glutaryl-CoA. 2-Oxoadipate + CoA + NAD+ <=> Glutaryl-CoA + CO2 + NADH + H+ (R01933, EC 1.2.1.-). Catalysed by dihydrolipoyl dehydrogenase: pdhL, odhL, h16_B1098; 2-oxoglutarate dehydrogenase E2 component (dihydrolipoamide succinyltransferase): odhB.
Glutaryl-CoA <=> Crotonoyl-CoA. Glutaryl-CoA + Electron-transferring flavoprotein <=> Crotonoyl-CoA + Reduced electron-transferring flavoprotein + CO2 (R02488, EC 1.3.8.6). Catalysed by glutaryl-CoA dehydrogenase: gcdH (H16_A2818).
Indole <=> L-Tryptophan. L-Serine + Indole <=> L-Tryptophan + H2O (R00674, EC 4.2.1.20). Catalysed by tryptophan synthase alpha chain: trpA; tryptophan synthase beta chain: trpB.
L-Arginine <=> Agmatine. L-Arginine <=> Agmatine + CO2 (R00566, EC 4.1.1.19). Catalysed by arginine decarboxylase: ldcC (H16_A2930).
Propanoyl-CoA <=> (S)-Methylmalonyl-CoA. ATP + Propanoyl-CoA + HCO3- <=> ADP + Orthophosphate + (S)-Methylmalonyl-CoA (R01859, EC 6.4.1.3). Catalysed by acetyl-CoA/propionyl-CoA/long-chain acyl-CoA carboxylase, biotin carboxylase, biotin carboxyl carrier protein: h16_B1757.
Prephenate <=> 3-(4-Hydroxyphenyl)pyruvate. Prephenate + NAD+ <=> 3-(4-Hydroxyphenyl)pyruvate + CO2 + NADH + H+ (R01728, EC 1.3.1.12). Catalysed by prephenate dehydrogenase: tyrA (H16_A0794).
Isocitrate <=> 2-Oxoglutarate. Isocitrate + NAD+ <=> 2-Oxoglutarate + CO2 + NADH + H+ (R00709, EC 1.1.1.41). Catalysed by isocitrate dehydrogenase (NAD+): icd3 (H16_B1016).
Isocitrate <=> Oxalosuccinate. Isocitrate + NADP+ <=> Oxalosuccinate + NADPH + H+ (R01899, EC 1.1.1.42). Catalysed by isocitrate dehydrogenase: icd1 (H16_A3056), icd2 (H16_B1931).
Oxalosuccinate <=> 2-Oxoglutarate. Oxalosuccinate <=> 2-Oxoglutarate + CO2 (R00268, EC 1.1.1.42). Catalysed by isocitrate dehydrogenase: icd1, icd2.
(S)-Malate <=> Fumarate. (S)-Malate <=> Fumarate + H2O (R01082, EC 4.2.1.2). Catalysed by fumarate hydratase, class I: fumA (H16_A2528); fumarate hydratase, class II: fumC (H16_B0103).
D-Glucose 1-phosphate <=> alpha-D-Glucose 6-phosphate (R00959, EC 5.4.2.2). Catalysed by phosphomannomutase / phosphoglucomutase: manB1, manB2.
alpha-D-Glucose 6-phosphate <=> beta-D-Glucose 6-phosphate (R02739, EC 5.3.1.9). Catalysed by glucose-6-phosphate isomerase: pgi1 (H16_A1502), pgi2 (H16_B1502).
beta-D-Glucose 6-phosphate <=> D-Glucono-1,5-lactone 6-phosphate. beta-D-Glucose 6-phosphate + NADP+ <=> D-Glucono-1,5-lactone 6-phosphate + NADPH + H+ (R02736, EC 1.1.1.363, 1.1.1.49). Catalysed by glucose-6-phosphate 1-dehydrogenase: zwf1 (H16_A0316), zwf2 (H16_B1501), zwf3 (H16_B2566).
D-Glucono-1,5-lactone 6-phosphate <=> 6-Phospho-D-gluconate. D-Glucono-1,5-lactone 6-phosphate + H2O <=> 6-Phospho-D-gluconate (R02035, EC 3.1.1.31). Catalysed by 6-phosphogluconolactonase: pgl (H16_B2565).
beta-D-Glucose 6-phosphate <=> D-Glucono-1,5-lactone 6-phosphate. beta-D-Glucose 6-phosphate + NAD+ <=> D-Glucono-1,5-lactone 6-phosphate + NADH + H+ (R10907, EC 1.1.1.363). Catalysed by glucose-6-phosphate 1-dehydrogenase: zwf1, zwf2, zwf3.
alpha-D-Glucose 6-phosphate <=> beta-D-Fructose 6-phosphate (R02740, EC 5.3.1.9). Catalysed by glucose-6-phosphate isomerase: pgi1, pgi2.
alpha-D-Glucose 6-phosphate <=> D-Fructose 6-phosphate (R13199, EC 5.3.1.9). Catalysed by glucose-6-phosphate isomerase: pgi1, pgi2.
D-Glucose 1-phosphate <=> D-Glucose 6-phosphate (R08639, EC 5.4.2.2). Catalysed by phosphomannomutase / phosphoglucomutase: manB1, manB2.
D-Glucose 6-phosphate <=> D-Glucose. ATP + D-Glucose <=> ADP + D-Glucose 6-phosphate (R00299, EC 2.7.1.2). Catalysed by glucokinase: glk (H16_B2564).
D-Glucono-1,5-lactone <=> D-Gluconic acid. D-Glucono-1,5-lactone + H2O <=> D-Gluconic acid (R01519, EC 3.1.1.17). Catalysed by gluconolactonase: gnl1 (H16_A3012), gnl2 (H16_B0345), gnl3 (H16_B1441).
D-Gluconic acid <=> 6-Phospho-D-gluconate. ATP + D-Gluconic acid <=> ADP + 6-Phospho-D-gluconate (R01737, EC 2.7.1.12). Catalysed by gluconokinase: gntK (H16_A1179).
D-Glucose 6-phosphate <=> D-Fructose 6-phosphate (R00771, EC 5.3.1.9). Catalysed by glucose-6-phosphate isomerase: pgi1, pgi2.
1D-myo-Inositol 3-phosphate <=> myo-Inositol. 1D-myo-Inositol 3-phosphate + H2O <=> myo-Inositol + Orthophosphate (R01187, EC 3.1.3.25). Catalysed by myo-inositol-1(or 4)-monophosphatase: suhB (H16_A1214).
Starch <=> D-Glucose 1-phosphate. Starch + Orthophosphate <=> Amylose + D-Glucose 1-phosphate (R02111, EC 2.4.1.1). Catalysed by glycogen phosphorylase: glgP (H16_B1562); 4-alpha-glucanotransferase: malQ (H16_B1561).
Starch <=> Maltose + Dextrin. Starch <=> Dextrin + Maltose (R02112, EC 3.2.1.1). Catalysed by maltose alpha-D-glucosyltransferase / alpha-amylase: h16_B1558 (H16_B1558).
Maltodextrin <=> Maltose. Maltodextrin + H2O <=> Maltose (R11262, EC 3.2.1.1). Catalysed by maltose alpha-D-glucosyltransferase / alpha-amylase: h16_B1558.
alpha,alpha-Trehalose <=> D-Glucose. alpha,alpha-Trehalose + H2O <=> 2 D-Glucose (R00010, EC 3.2.1.28). Catalysed by alpha,alpha-trehalase: treA (H16_B2096).
L-Homoserine <=> O-Succinyl-L-homoserine. Succinyl-CoA + L-Homoserine <=> CoA + O-Succinyl-L-homoserine (R01777, EC 2.3.1.46). Catalysed by homoserine O-acetyltransferase/O-succinyltransferase: metX (H16_A0211).
Succinate <=> Succinyl-CoA. ATP + Succinate + CoA <=> ADP + Orthophosphate + Succinyl-CoA (R00405, EC 6.2.1.5). Catalysed by succinyl-CoA synthetase alpha subunit: sucD (H16_A0548); succinyl-CoA synthetase beta subunit: sucC (H16_A0547).
Succinate <=> Fumarate. Quinone + Succinate <=> Hydroquinone + Fumarate (R02164, EC 1.3.5.1). Catalysed by succinate dehydrogenase flavoprotein subunit: sdhA (H16_A2630); succinate dehydrogenase iron-sulfur subunit: sdhB (H16_A2629); succinate dehydrogenase cytochrome b subunit: sdhC (H16_A2632); succinate dehydrogenase membrane anchor subunit: sdhD (H16_A2631).
Succinate <=> Succinyl-CoA. Succinyl-CoA + Acetate <=> Acetyl-CoA + Succinate (R10343, EC 2.8.3.18). Catalysed by succinyl-CoA:acetate CoA-transferase: h16_A1358 (H16_A1358).
L-Threonine <=> Glycine. L-Threonine <=> Glycine + Acetaldehyde (R00751, EC 4.1.2.48). Catalysed by threonine aldolase: ltaA (H16_A2762).
L-Threonine <=> 2-Oxobutanoate. L-Threonine <=> 2-Oxobutanoate + Ammonia (R00996, EC 4.3.1.19). Catalysed by threonine dehydratase: h16_A0427; L-serine/L-threonine ammonia-lyase: h16_B0620.
Penicillin <=> 6-Aminopenicillanate. Penicillin + H2O <=> Carboxylate + 6-Aminopenicillanate (R02170, EC 3.5.1.11). Catalysed by penicillin G amidase: h16_A1918 (H16_A1918), h16_B2499 (H16_B2499).
Fe-coproporphyrin III <=> Coproporphyrin III. Fe-coproporphyrin III + 2 H+ <=> Coproporphyrin III + Fe2+ (R11329, EC 4.99.1.9). Catalysed by protoporphyrin/coproporphyrin ferrochelatase: hemH.
Aminofructose 6-phosphate <=> Iminoerythrose 4-phosphate. Aminofructose 6-phosphate + D-Ribose 5-phosphate <=> Iminoerythrose 4-phosphate + Sedoheptulose 7-phosphate (R06590, EC 2.2.1.1). Catalysed by transketolase: tktA, cbbT2, cbbTp.
AMP <=> ADP. ATP + AMP <=> 2 ADP (R00127, EC 2.7.4.3). Catalysed by adenylate kinase: adk (H16_A0603).
IMP <=> 1-(5'-Phosphoribosyl)-5-formamido-4-imidazolecarboxamide. IMP + H2O <=> 1-(5'-Phosphoribosyl)-5-formamido-4-imidazolecarboxamide (R01127, EC 3.5.4.10). Catalysed by phosphoribosylaminoimidazolecarboxamide formyltransferase / IMP cyclohydrolase: purH (H16_A0501).
IMP <=> Xanthosine 5'-phosphate. IMP + NAD+ + H2O <=> Xanthosine 5'-phosphate + NADH + H+ (R01130, EC 1.1.1.205). Catalysed by IMP dehydrogenase: guaB (H16_A2030).
Xanthosine 5'-phosphate <=> Xanthine. Xanthosine 5'-phosphate + Diphosphate <=> Xanthine + 5-Phospho-alpha-D-ribose 1-diphosphate (R02142, EC 2.4.2.8). Catalysed by hypoxanthine phosphoribosyltransferase: hprT (H16_A3242).
Xanthosine 5'-phosphate <=> Xanthosine. Xanthosine 5'-phosphate + H2O <=> Xanthosine + Orthophosphate (R02719, EC 3.1.3.5). Catalysed by 5'/3'-nucleotidase: surE (H16_A2376), h16_B0594 (H16_B0594).
Xanthosine <=> Xanthine. Xanthosine + Orthophosphate <=> Xanthine + alpha-D-Ribose 1-phosphate (R02297, EC 2.4.2.1). Catalysed by purine/pyrimidine-nucleoside phosphorylase: h16_A3062 (H16_A3062).
L-Asparagine <=> L-Aspartate. L-Asparagine + H2O <=> L-Aspartate + Ammonia (R00485, EC 3.5.1.1, 3.5.1.38). Catalysed by L-asparaginase: h16_A2280 (H16_A2280); glutamin-(asparagin-)ase: ansA; L-asparaginase / beta-aspartyl-peptidase: ansB (H16_A2102).
Sulfate <=> Adenylyl sulfate. ATP + Sulfate <=> Diphosphate + Adenylyl sulfate (R00529, EC 2.7.7.4). Catalysed by bifunctional enzyme CysN/CysC: cysN2 (H16_B0626); sulfate adenylyltransferase subunit 1: cysN1 (H16_A2995); sulfate adenylyltransferase subunit 2: cysD (H16_A2996), cysH2 (H16_B0627).
L-Asparagine <=> L-Aspartate. ATP + L-Aspartate + L-Glutamine + H2O <=> AMP + Diphosphate + L-Asparagine + L-Glutamate (R00578, EC 6.3.5.4). Catalysed by asparagine synthase (glutamine-hydrolysing): h16_A3223 (H16_A3223).
N-Acetylornithine <=> L-Ornithine. N-Acetylornithine + H2O <=> Acetate + L-Ornithine (R00669, EC 3.5.1.16). Catalysed by acetylornithine deacetylase: argE1 (H16_A1454), argE2 (H16_B0459).
(S)-Lactate <=> Pyruvate. (S)-Lactate + NAD+ <=> Pyruvate + NADH + H+ (R00703, EC 1.1.1.27). Catalysed by L-lactate dehydrogenase: ldh (H16_A0666).
Ethanol <=> Acetaldehyde. Ethanol + NAD+ <=> Acetaldehyde + NADH + H+ (R00754, EC 1.1.1.1). Catalysed by S-(hydroxymethyl)glutathione dehydrogenase / alcohol dehydrogenase: adhC (H16_B1195), h16_B1745 (H16_B1745), h16_B2470 (H16_B2470); alcohol dehydrogenase, propanol-preferring: adhP (H16_B1433), PHG229; alcohol dehydrogenase: h16_A0861 (H16_A0861); alcohol / (R,R)-butanediol / aldehyde dehydrogenase: adh.
5-Phosphoribosylamine <=> 5-Phospho-alpha-D-ribose 1-diphosphate. 5-Phosphoribosylamine + Diphosphate + L-Glutamate <=> L-Glutamine + 5-Phospho-alpha-D-ribose 1-diphosphate + H2O (R01072, EC 2.4.2.14). Catalysed by amidophosphoribosyltransferase: purF (H16_A2607).
L-Leucine <=> 4-Methyl-2-oxopentanoate. L-Leucine + H2O + NAD+ <=> 4-Methyl-2-oxopentanoate + Ammonia + NADH + H+ (R01088, EC 1.4.1.9). Catalysed by leucine dehydrogenase: h16_B0449.
L-Leucine <=> 4-Methyl-2-oxopentanoate. L-Leucine + 2-Oxoglutarate <=> 4-Methyl-2-oxopentanoate + L-Glutamate (R01090, EC 2.6.1.42). Catalysed by branched-chain amino acid aminotransferase: h16_A0561.
Butanoyl-CoA <=> Crotonoyl-CoA. Butanoyl-CoA + FAD <=> FADH2 + Crotonoyl-CoA (R01175, EC 1.3.8.1, 1.3.8.7). Catalysed by butyryl-CoA dehydrogenase: h16_A0172 (H16_A0172), h16_B0752 (H16_B0752), h16_B0850 (H16_B0850); acyl-CoA dehydrogenase: h16_A0101 (H16_A0101), h16_A1091 (H16_A1091), abmD (H16_A2458), h16_A2596 (H16_A2596), h16_B0014 (H16_B0014), h16_B0683 (H16_B0683), h16_B0703 (H16_B0703), h16_B0721 (H16_B0721), h16_B0722 (H16_B0722), h16_B0913 (H16_B0913), h16_B1367 (H16_B1367), h16_B1826 (H16_B1826), h16_B2157 (H16_B2157), PHG222.
Phenyllactate <=> Phenylpyruvate. Phenyllactate + NAD+ <=> Phenylpyruvate + NADH + H+ (R01370, EC 1.1.1.237). Catalysed by hydroxycarboxylate dehydrogenase B: h16_B0942 (H16_B0942).
Phenyllactate <=> Phenylpyruvate. Phenyllactate + NADP+ <=> Phenylpyruvate + NADPH + H+ (R01371, EC 1.1.1.237). Catalysed by hydroxycarboxylate dehydrogenase B: h16_B0942.
beta-D-Glucose <=> beta-D-Glucose 6-phosphate. ATP + beta-D-Glucose <=> ADP + beta-D-Glucose 6-phosphate (R01600, EC 2.7.1.2). Catalysed by glucokinase: glk.
Apo-[acyl-carrier protein] <=> Acyl-carrier protein. CoA + Apo-[acyl-carrier protein] <=> Adenosine 3',5'-bisphosphate + Acyl-carrier protein (R01625, EC 2.7.8.7). Catalysed by holo-[acyl-carrier protein] synthase: acpS (H16_A2551).
alpha-D-Glucose <=> alpha-D-Glucose 6-phosphate. ATP + alpha-D-Glucose <=> ADP + alpha-D-Glucose 6-phosphate (R01786, EC 2.7.1.2). Catalysed by glucokinase: glk.
N-Acetylornithine <=> N-Acetyl-L-glutamate 5-semialdehyde. N-Acetylornithine + 2-Oxoglutarate <=> N-Acetyl-L-glutamate 5-semialdehyde + L-Glutamate (R02283, EC 2.6.1.11). Catalysed by acetylornithine/N-succinyldiaminopimelate aminotransferase: argD (H16_A3025).
(R,R)-Butane-2,3-diol <=> (R)-Acetoin. (R,R)-Butane-2,3-diol + NAD+ <=> (R)-Acetoin + NADH + H+ (R02946, EC 1.1.1.4). Catalysed by alcohol / (R,R)-butanediol / aldehyde dehydrogenase: adh.
(S)-3-Hydroxybutanoyl-CoA <=> Crotonoyl-CoA. (S)-3-Hydroxybutanoyl-CoA <=> Crotonoyl-CoA + H2O (R03026, EC 4.2.1.17). Catalysed by enoyl-CoA hydratase: H16_A1889, h16_A3307 (H16_A3307).
(S)-2-Methylbutanoyl-CoA <=> 2-Methylbut-2-enoyl-CoA. (S)-2-Methylbutanoyl-CoA + Acceptor <=> 2-Methylbut-2-enoyl-CoA + Reduced acceptor (R03172, EC 1.3.8.1, 1.3.8.7). Catalysed by butyryl-CoA dehydrogenase: h16_A0172, h16_B0752, h16_B0850; acyl-CoA dehydrogenase: h16_A0101, h16_A1091, abmD, h16_A2596, h16_B0014, h16_B0683, h16_B0703, h16_B0721, h16_B0722, h16_B0913, h16_B1367, h16_B1826, h16_B2157, PHG222.
Links (S)-2-Methylbutanoyl-CoA and CoA. (S)-2-Methylbutanoyl-CoA + Enzyme N6-(dihydrolipoyl)lysine <=> CoA + [Dihydrolipoyllysine-residue (2-methylpropanoyl)transferase] S-(2-methylbutanoyl)dihydrolipoyllysine (R03174, EC 2.3.1.168). Catalysed by 2-oxoisovalerate dehydrogenase E2 component (dihydrolipoyl transacylase): bkdB (H16_B2235).
(R)-3-(4-Hydroxyphenyl)lactate <=> 3-(4-Hydroxyphenyl)pyruvate. (R)-3-(4-Hydroxyphenyl)lactate + NAD+ <=> 3-(4-Hydroxyphenyl)pyruvate + NADH + H+ (R03337, EC 1.1.1.237). Catalysed by hydroxycarboxylate dehydrogenase B: h16_B0942.
(R)-3-(4-Hydroxyphenyl)lactate <=> 3-(4-Hydroxyphenyl)pyruvate. (R)-3-(4-Hydroxyphenyl)lactate + NADP+ <=> 3-(4-Hydroxyphenyl)pyruvate + NADPH + H+ (R03339, EC 1.1.1.237). Catalysed by hydroxycarboxylate dehydrogenase B: h16_B0942.
5-Phosphoribosylamine <=> 5'-Phosphoribosylglycinamide. ATP + 5-Phosphoribosylamine + Glycine <=> ADP + Orthophosphate + 5'-Phosphoribosylglycinamide (R04144, EC 6.3.4.13). Catalysed by phosphoribosylamine---glycine ligase: purD (H16_A0915).
5'-Phosphoribosylglycinamide <=> 5'-Phosphoribosyl-N-formylglycinamide. 10-Formyltetrahydrofolate + 5'-Phosphoribosylglycinamide <=> Tetrahydrofolate + 5'-Phosphoribosyl-N-formylglycinamide (R04325, EC 2.1.2.2). Catalysed by phosphoribosylglycinamide formyltransferase 1: purN (H16_A3042).
5'-Phosphoribosyl-N-formylglycinamide <=> 2-(Formamido)-N1-(5'-phosphoribosyl)acetamidine. ATP + 5'-Phosphoribosyl-N-formylglycinamide + L-Glutamine + H2O <=> ADP + Orthophosphate + 2-(Formamido)-N1-(5'-phosphoribosyl)acetamidine + L-Glutamate (R04463, EC 6.3.5.3). Catalysed by phosphoribosylformylglycinamidine synthase: purL (H16_A1511).
2-(Formamido)-N1-(5'-phosphoribosyl)acetamidine <=> Aminoimidazole ribotide. ATP + 2-(Formamido)-N1-(5'-phosphoribosyl)acetamidine <=> ADP + Orthophosphate + Aminoimidazole ribotide (R04208, EC 6.3.3.1). Catalysed by phosphoribosylformylglycinamidine cyclo-ligase: purM (H16_A3077).
Aminoimidazole ribotide <=> 5-Carboxyamino-1-(5-phospho-D-ribosyl)imidazole. ATP + Aminoimidazole ribotide + HCO3- <=> ADP + Orthophosphate + 5-Carboxyamino-1-(5-phospho-D-ribosyl)imidazole (R07404, EC 6.3.4.18). Catalysed by 5-(carboxyamino)imidazole ribonucleotide synthase: purK (H16_A0571).
5-Carboxyamino-1-(5-phospho-D-ribosyl)imidazole <=> 1-(5-Phospho-D-ribosyl)-5-amino-4-imidazolecarboxylate (R07405, EC 5.4.99.18). Catalysed by 5-(carboxyamino)imidazole ribonucleotide mutase: purE (H16_A0570).
1-(5-Phospho-D-ribosyl)-5-amino-4-imidazolecarboxylate <=> 1-(5'-Phosphoribosyl)-5-amino-4-(N-succinocarboxamide)-imidazole. ATP + 1-(5-Phospho-D-ribosyl)-5-amino-4-imidazolecarboxylate + L-Aspartate <=> ADP + Orthophosphate + 1-(5'-Phosphoribosyl)-5-amino-4-(N-succinocarboxamide)-imidazole (R04591, EC 6.3.2.6). Catalysed by phosphoribosylaminoimidazole-succinocarboxamide synthase: purC (H16_A0569).
1-(5'-Phosphoribosyl)-5-amino-4-(N-succinocarboxamide)-imidazole <=> 1-(5'-Phosphoribosyl)-5-amino-4-imidazolecarboxamide. 1-(5'-Phosphoribosyl)-5-amino-4-(N-succinocarboxamide)-imidazole <=> Fumarate + 1-(5'-Phosphoribosyl)-5-amino-4-imidazolecarboxamide (R04559, EC 4.3.2.2). Catalysed by adenylosuccinate lyase: purB (H16_A3124).
1-(5'-Phosphoribosyl)-5-amino-4-imidazolecarboxamide <=> 1-(5'-Phosphoribosyl)-5-formamido-4-imidazolecarboxamide. 10-Formyltetrahydrofolate + 1-(5'-Phosphoribosyl)-5-amino-4-imidazolecarboxamide <=> Tetrahydrofolate + 1-(5'-Phosphoribosyl)-5-formamido-4-imidazolecarboxamide (R04560, EC 2.1.2.3). Catalysed by phosphoribosylaminoimidazolecarboxamide formyltransferase / IMP cyclohydrolase: purH.
5'-Phosphoribosylglycinamide <=> 5'-Phosphoribosyl-N-formylglycinamide. Formate + ATP + 5'-Phosphoribosylglycinamide <=> ADP + Orthophosphate + 5'-Phosphoribosyl-N-formylglycinamide (R06974, EC 6.3.1.21). Catalysed by phosphoribosylglycinamide formyltransferase 2: purT (H16_A1892).
(2S,3S)-3-Hydroxy-2-methylbutanoyl-CoA <=> 2-Methylbut-2-enoyl-CoA. (2S,3S)-3-Hydroxy-2-methylbutanoyl-CoA <=> 2-Methylbut-2-enoyl-CoA + H2O (R04204, EC 4.2.1.17). Catalysed by enoyl-CoA hydratase: H16_A1889, h16_A3307.
2-Octaprenyl-6-methoxy-1,4-benzoquinone <=> 2-Octaprenyl-3-methyl-6-methoxy-1,4-benzoquinone. 2-Octaprenyl-6-methoxy-1,4-benzoquinone + S-Adenosyl-L-methionine <=> 2-Octaprenyl-3-methyl-6-methoxy-1,4-benzoquinone + S-Adenosyl-L-homocysteine (R04990). Catalysed by demethylmenaquinone methyltransferase / 2-methoxy-6-polyprenyl-1,4-benzoquinol methylase: ubiE1.
Ethanol <=> Acetaldehyde. Ethanol + 2 Ferricytochrome c <=> 2 Ferrocytochrome c + Acetaldehyde + 2 H+ (R05198, EC 1.1.2.8). Catalysed by alcohol dehydrogenase (cytochrome c): quiA (H16_B1047).
2-Octaprenyl-3-methyl-5-hydroxy-6-methoxy-1,4-benzoquinone <=> Ubiquinone-8. 2-Octaprenyl-3-methyl-5-hydroxy-6-methoxy-1,4-benzoquinone + S-Adenosyl-L-methionine <=> Ubiquinone-8 + S-Adenosyl-L-homocysteine (R05614, EC 2.1.1.64). Catalysed by 2-polyprenyl-6-hydroxyphenyl methylase / 3-demethylubiquinone-9 3-methyltransferase: ubiG.
Diplopterol <=> Squalene. Squalene + H2O <=> Diplopterol (R07323, EC 4.2.1.129). Catalysed by squalene-hopene/tetraprenyl-beta-curcumene cyclase: sqhC (H16_B2207).
Very-long-chain acyl-CoA <=> Very-long-chain alpha-carboxyacyl-CoA. ATP + Very-long-chain acyl-CoA + HCO3- <=> ADP + Orthophosphate + Very-long-chain alpha-carboxyacyl-CoA (R13256, EC 6.4.1.-). Catalysed by acetyl-CoA/propionyl-CoA/long-chain acyl-CoA carboxylase, biotin carboxylase, biotin carboxyl carrier protein: h16_B1757.
Dihydro-heme d1 <=> Heme d1. Dihydro-heme d1 + Acceptor <=> Heme d1 + Reduced acceptor (R12698). Catalysed by dihydro-heme d1 dehydrogenase: nirN (H16_B2284).
UDP-glucose <=> D-Glucose 1-phosphate. UTP + D-Glucose 1-phosphate <=> Diphosphate + UDP-glucose (R00289, EC 2.7.7.9). Catalysed by UTP--glucose-1-phosphate uridylyltransferase: galU (H16_A2752).
D-Fructose <=> D-Fructose 6-phosphate. ATP + D-Fructose <=> ADP + D-Fructose 6-phosphate (R00760, EC 2.7.1.4). Catalysed by fructokinase: frcK (H16_B1503).
UDP-glucose <=> alpha,alpha'-Trehalose 6-phosphate. UDP-glucose + alpha-D-Glucose 6-phosphate <=> UDP + alpha,alpha'-Trehalose 6-phosphate (R02737, EC 2.4.1.15). Catalysed by trehalose 6-phosphate synthase: h16_A0430 (H16_A0430).
alpha,alpha'-Trehalose 6-phosphate <=> alpha,alpha-Trehalose. alpha,alpha'-Trehalose 6-phosphate + H2O <=> alpha,alpha-Trehalose + Orthophosphate (R02778, EC 3.1.3.12). Catalysed by trehalose 6-phosphate phosphatase: otsB (H16_A0428).
(S)-3-Methyl-2-oxopentanoic acid + Enzyme N6-(lipoyl)lysine <=> [Dihydrolipoyllysine-residue (2-methylpropanoyl)transferase] S-(2-methylbutanoyl)dihydrolipoyllysine + CO2 (R04225, EC 1.2.4.4). Catalysed by 2-oxoisovalerate dehydrogenase E1 component subunit alpha: bkdA1 (H16_B2233); 2-oxoisovalerate dehydrogenase E1 component subunit beta: bkdA2 (H16_B2234).
Prephytoene diphosphate <=> all-trans-Phytoene + Diphosphate (R07270, EC 2.5.1.32). Catalysed by 15-cis-phytoene synthase: h16_A1466.
Enzyme N6-(dihydrolipoyl)lysine + NAD+ <=> Enzyme N6-(lipoyl)lysine + NADH + H+ (R07618, EC 1.8.1.4). Catalysed by dihydrolipoyl dehydrogenase: pdhL, odhL, h16_B1098.

## Other genes on the map
hss (H16_A0043): homospermidine synthase [K00808; EC 2.5.1.44]
plsX (H16_A2570): fatty acid/phospholipid biosynthesis enzyme [K03621; EC 2.3.1.274]
pvdA (H16_B1680): Lysine/ornithine N-monooxygenase [K10531; EC 1.14.13.195, 1.14.13.196]
h16_B2328 (H16_B2328): 2-(all-trans-polyprenyl)phenol 6-hydroxylase (prephenate) accessory factor UbiT [K24843]
PHG255: 2-(all-trans-polyprenyl)phenol 6-hydroxylase (prephenate) accessory factor UbiT [K24843]

## Modules complete in this genome
Valine/isoleucine biosynthesis, pyruvate => valine / 2-oxobutanoate => isoleucine (M00019)
Cysteine biosynthesis, serine => cysteine (M00021)
Shikimate pathway, phosphoenolpyruvate + erythrose-4P => chorismate (M00022)
Tryptophan biosynthesis, chorismate => tryptophan (M00023)
Phenylalanine biosynthesis, chorismate => phenylpyruvate => phenylalanine (M00024)
Histidine biosynthesis, PRPP => histidine (M00026)
Glyoxylate cycle (M00012)
Pantothenate biosynthesis, valine/L-aspartate => pantothenate (M00119)
Threonine biosynthesis, aspartate => homoserine => threonine (M00018)
Heme biosynthesis, plants and bacteria, glutamate => heme (M00121)
Leucine biosynthesis, 2-oxoisovalerate => 2-oxoisocaproate (M00432)
dTDP-L-Rha biosynthesis, Glc-1P => dTDP-L-Rha (M00793)
Ubiquinone biosynthesis, O2-independent, prokaryotes, chorismate (+ polyprenyl-PP) => ubiquinol (M00989)
Ornithine-ammonia cycle (M00978)
